Amino acid metabolism: Valine, Leucine and Isoleucine biosynthesis in an organism or community that the file does not name
Subsystem of SRR9274874.asm1 (Gibbons-Lab/2021_microbiome_course_data), a genome-scale metabolic model of an organism or community that the file does not name. It holds 3 reactions and 3 genes.
The model file names no subsystems; reactions are grouped by the subsystem or pathway that their identifiers have in BiGG, VMH, KEGG or MetaCyc, so a group may be only a fragment of its pathway.

- 2-(alpha-Hydroxyethyl)thiamine diphosphate + Pyruvate => (S)-2-Acetolactate + Thiamine diphosphate in the cytosol. Acetolactate synthase (step 2), encoded by k141_220_58 or k141_562_2.
- (S)-2-Aceto-2-hydroxybutanoate => (R)-3-Hydroxy-3-methyl-2-oxopentanoate in the cytosol. Ketol-acid reductoisomerase, encoded by k141_220_55.
- (R)-3-Hydroxy-3-methyl-2-oxopentanoate + H+ + NADPH => (R)-2,3-Dihydroxy-3-methylpentanoate + NADP+ in the cytosol. Ketol-acid reductoisomerase, (R)-2,3-Dihydroxy-3-methylpentanoate forming, encoded by k141_220_55.